One subsystem of R_gnavus (behzadk/ParaGEM), a genome-scale metabolic model of an organism or community that the file does not name: 84 reactions and 40 genes.
The model file names no subsystems; reactions are grouped by the subsystem or pathway that their identifiers have in BiGG, VMH, KEGG or MetaCyc, so a group may be only a fragment of its pathway.

- 1,2-Diacyl-sn-glycerol (didodecanoyl, n-C12:0) [periplasm] -> 1,2-Diacyl-sn-glycerol (didodecanoyl, n-C12:0) [cytosol]. 1,2 diacylglycerol transport via flipping (periplasm to cytoplasm, n-C12:0), no gene assigned.
- 1,2-Diacyl-sn-glycerol (ditetradecanoyl, n-C14:0) [periplasm] -> 1,2-Diacyl-sn-glycerol (ditetradecanoyl, n-C14:0) [cytosol]. 1,2 diacylglycerol transport via flipping (periplasm to cytoplasm, n-C14:0), no gene assigned.
- 1,2-Diacyl-sn-glycerol (ditetradec-7-enoyl, n-C14:1) [periplasm] -> 1,2-Diacyl-sn-glycerol (ditetradec-7-enoyl, n-C14:1) [cytosol]. 1,2 diacylglycerol transport via flipping (periplasm to cytoplasm, n-C14:1), no gene assigned.
- 1,2-Diacyl-sn-glycerol (dihexadecanoyl, n-C16:0) [periplasm] -> 1,2-Diacyl-sn-glycerol (dihexadecanoyl, n-C16:0) [cytosol]. 1,2 diacylglycerol transport via flipping (periplasm to cytoplasm, n-C16:0), no gene assigned.
- 1,2-Diacyl-sn-glycerol (dihexadec-9-enoyl, n-C16:1) [periplasm] -> 1,2-Diacyl-sn-glycerol (dihexadec-9-enoyl, n-C16:1) [cytosol]. 1,2 diacylglycerol transport via flipping (periplasm to cytoplasm, n-C16:1), no gene assigned.
- 1,2-Diacyl-sn-glycerol (dioctadecanoyl, n-C18:0) [periplasm] -> 1,2-Diacyl-sn-glycerol (dioctadecanoyl, n-C18:0) [cytosol]. 1,2 diacylglycerol transport via flipping (periplasm to cytoplasm, n-C18:0), no gene assigned.
- 1,2-Diacyl-sn-glycerol (dioctadec-11-enoyl, n-C18:1) [periplasm] -> 1,2-Diacyl-sn-glycerol (dioctadec-11-enoyl, n-C18:1) [cytosol]. 1,2 diacylglycerol transport via flipping (periplasm to cytoplasm, n-C18:1), no gene assigned.
- 2-Acyl-sn-glycero-3-phosphoethanolamine (n-C12:0) [periplasm] -> 2-Acyl-sn-glycero-3-phosphoethanolamine (n-C12:0) [cytosol]. 2-Acyl-sn-glycero-3-phosphoethanolamine (n-C12:0) transporter via facilitated diffusion (periplasm), no gene assigned.
- 2-Acyl-sn-glycero-3-phosphoethanolamine (n-C14:1) [periplasm] -> 2-Acyl-sn-glycero-3-phosphoethanolamine (n-C14:1) [cytosol]. 2-Acyl-sn-glycero-3-phosphoethanolamine (n-C14:1) transporter via facilitated diffusion (periplasm), no gene assigned.
- 2-Acyl-sn-glycero-3-phosphoethanolamine (n-C16:0) [periplasm] -> 2-Acyl-sn-glycero-3-phosphoethanolamine (n-C16:0) [cytosol]. 2-Acyl-sn-glycero-3-phosphoethanolamine (n-C16:0) transporter via facilitated diffusion (periplasm), no gene assigned.
- 2-Acyl-sn-glycero-3-phosphoethanolamine (n-C16:1) [periplasm] -> 2-Acyl-sn-glycero-3-phosphoethanolamine (n-C16:1) [cytosol]. 2-Acyl-sn-glycero-3-phosphoethanolamine (n-C16:1) transporter via facilitated diffusion (periplasm), no gene assigned.
- 2-Acyl-sn-glycero-3-phosphoethanolamine (n-C18:0) [periplasm] -> 2-Acyl-sn-glycero-3-phosphoethanolamine (n-C18:0) [cytosol]. 2-Acyl-sn-glycero-3-phosphoethanolamine (n-C18:0) transporter via facilitated diffusion (periplasm), no gene assigned.
- 2-Acyl-sn-glycero-3-phosphoethanolamine (n-C18:1) [periplasm] -> 2-Acyl-sn-glycero-3-phosphoethanolamine (n-C18:1) [cytosol]. 2-Acyl-sn-glycero-3-phosphoethanolamine (n-C18:1) transporter via facilitated diffusion (periplasm), no gene assigned.
- H+ [periplasm] + 4-Hydroxyphenylacetate [periplasm] -> H+ [cytosol] + 4-Hydroxyphenylacetate [cytosol]. 4 hydroxyphenylacetate transport in via proton symport periplasm, encoded by EDN78501_1.
- Phosphoenolpyruvate [cytosol] + N-Acetyl-D-glucosamine [periplasm] -> N-Acetyl-D-glucosamine 6-phosphate [cytosol] + Pyruvate [cytosol]. N-Acetyl-D-glucosamine transport via PEP:Pyr PTS  (periplasm), encoded by EDN76594_1 and EDN79162_1.
- Adenine [periplasm] + H+ [periplasm] <-> Adenine [cytosol] + H+ [cytosol]. Adenine transport via proton symport (reversible) (periplasm), encoded by EDN77707_1.
- L-Aspartate [periplasm] + H+ [periplasm] -> L-Aspartate [cytosol] + H+ [cytosol]. L-aspartate transport in via proton symport (periplasm), encoded by EDN77793_1.
- ATP [cytosol] + H2O [cytosol] + Calcium [periplasm] -> ADP [cytosol] + Calcium [cytosol] + H+ [cytosol] + Phosphate [cytosol]. Calcium transport via ABC system (periplasm) (EC 3.6.3.8), encoded by EDN79300_1.
- Phosphoenolpyruvate [cytosol] + Cellobiose [extracellular space] -> Pyruvate [cytosol] + 6pgg c [cytosol]. Cellobiose transport via PEPPyr PTS, no gene assigned.
- ATP [cytosol] + H2O [cytosol] + Cu2+ [periplasm] -> ADP [cytosol] + Cu2+ [cytosol] + H+ [cytosol] + Phosphate [cytosol]. Copper transport via ABC system (periplasm) (EC 3.6.3.4), encoded by EDN76291_1 and EDN76292_1 and EDN76293_1.
- D-Alanine [periplasm] + H+ [periplasm] -> D-Alanine [cytosol] + H+ [cytosol]. D-alanine transport in via proton symport (periplasm), no gene assigned.
- ATP [cytosol] + CoA [cytosol] + H+ [periplasm] + Isobutyrate [periplasm] -> AMP [cytosol] + H+ [cytosol] + Diphosphate [cytosol] + Isobutyryl-CoA [cytosol]. Fatty-acid--CoA ligase (isobutanoate transport via vectoral Co-A coupling), no gene assigned.
- GTP [cytosol] + H2O [cytosol] + Fe2+ [periplasm] -> Fe2+ [cytosol] + GDP [cytosol] + H+ [cytosol] + Phosphate [cytosol]. Iron (II) transport via ABC system (GTP) (periplasm), encoded by EDN76338_1.
- GTP [cytosol] + H2O [cytosol] + Fe3+ [periplasm] -> Fe3+ [cytosol] + GDP [cytosol] + H+ [cytosol] + Phosphate [cytosol]. Iron (III) transport via ABC system (GTP) (periplasm), encoded by EDN76338_1.
- Fructoselysine [periplasm] + H+ [periplasm] -> Fructoselysine [cytosol] + H+ [cytosol]. Fructoselysine transport via proton symport (periplasm), encoded by EDN78498_1.
- Phosphoenolpyruvate [cytosol] + D-Fructose [periplasm] -> D-Fructose 6-phosphate [cytosol] + Pyruvate [cytosol]. Fructose transport via PEP:Pyr PTS (f6p generating) (periplasm), encoded by (EDN76903_1 and EDN78231_1 and EDN78232_1 and EDN79162_1) or (EDN76903_1 and EDN78231_1 and EDN78232_1 and EDN79161_1 and EDN79162_1) or (EDN78230_1 and EDN78231_1 and EDN78232_1 and EDN79161_1 and EDN79162_1).
- D-Galactose [periplasm] + H+ [periplasm] -> D-Galactose [cytosol] + H+ [cytosol]. D-galactose transport in via proton symport (periplasm), no gene assigned.
- D-Gluconate [periplasm] + H+ [periplasm] <-> D-Gluconate [cytosol] + H+ [cytosol]. D-gluconate transport via proton symport, reversible (periplasm), encoded by EDN75713_1 or EDN77641_1.
- Phosphoenolpyruvate [cytosol] + D-Glucose [periplasm] -> D-Glucose 6-phosphate [cytosol] + Pyruvate [cytosol]. D-glucose transport via PEP:Pyr PTS (periplasm), encoded by (EDN76903_1 and EDN78231_1 and EDN78232_1 and EDN79162_1) or (EDN76903_1 and EDN78231_1 and EDN78232_1 and EDN79161_1 and EDN79162_1) or (EDN78230_1 and EDN78231_1 and EDN78232_1 and EDN79161_1 and EDN79162_1).
- L-Glutamate [periplasm] + H+ [periplasm] <-> L-Glutamate [cytosol] + H+ [cytosol]. L-glutamate transport via proton symport, reversible (periplasm), encoded by EDN77793_1.
- Glycerol [cytosol] <-> Glycerol [periplasm]. Glycerol transport via channel (periplasm), spontaneous (no gene).
- H2O [periplasm] <-> H2O [cytosol]. H2O transport via diffusion (periplasm), spontaneous (no gene).
- Hydrogen sulfide [cytosol] -> Hydrogen sulfide [periplasm]. H2s transport (periplasm), spontaneous (no gene).
- H2 [periplasm] <-> H2 [cytosol]. Hydrogen transport diffusion (periplasm), spontaneous (no gene).
- L-alanine-L-glutamate [periplasm] + H+ [periplasm] -> L-alanine-L-glutamate [cytosol] + H+ [cytosol]. L-alanyl-L-glutamate transport in via proton symport (periplasm), no gene assigned.
- H+ [periplasm] + L-Lyxose [periplasm] -> H+ [cytosol] + L-Lyxose [cytosol]. L-Lyxose transport via proton symport (periplasm), no gene assigned.
- H+ [periplasm] + Melibiose [periplasm] -> H+ [cytosol] + Melibiose [cytosol]. Melibiose transport in via symport (periplasm), encoded by EDN76482_1 or EDN78561_1.
- ATP [cytosol] + H2O [cytosol] + 1,2-didodecanoyl-sn-glycerol 3-phosphate [cytosol] -> ADP [cytosol] + H+ [cytosol] + Phosphate [cytosol] + 1,2-didodecanoyl-sn-glycerol 3-phosphate [periplasm]. Phosphatidate transport via ABC system (n-C12:0, periplasm), encoded by EDN76285_1.
- ATP [cytosol] + H2O [cytosol] + 1,2-ditetradecanoyl-sn-glycerol 3-phosphate [cytosol] -> ADP [cytosol] + H+ [cytosol] + Phosphate [cytosol] + 1,2-ditetradecanoyl-sn-glycerol 3-phosphate [periplasm]. Phosphatidate transport via ABC system (n-C14:0, periplasm), encoded by EDN76285_1.
- ATP [cytosol] + H2O [cytosol] + 1,2-ditetradec-7-enoyl-sn-glycerol 3-phosphate [cytosol] -> ADP [cytosol] + H+ [cytosol] + Phosphate [cytosol] + 1,2-ditetradec-7-enoyl-sn-glycerol 3-phosphate [periplasm]. Phosphatidate transport via ABC system (n-C14:1, periplasm), encoded by EDN76285_1.
- ATP [cytosol] + H2O [cytosol] + 1,2-dihexadecanoyl-sn-glycerol 3-phosphate [cytosol] -> ADP [cytosol] + H+ [cytosol] + Phosphate [cytosol] + 1,2-dihexadecanoyl-sn-glycerol 3-phosphate [periplasm]. Phosphatidate transport via ABC system (n-C16:0, periplasm), encoded by EDN76285_1.
- ATP [cytosol] + H2O [cytosol] + 1,2-dihexadec-9-enoyl-sn-glycerol 3-phosphate [cytosol] -> ADP [cytosol] + H+ [cytosol] + Phosphate [cytosol] + 1,2-dihexadec-9-enoyl-sn-glycerol 3-phosphate [periplasm]. Phosphatidate transport via ABC system (n-C16:1, periplasm), encoded by EDN76285_1.
- ATP [cytosol] + H2O [cytosol] + 1,2-dioctadecanoyl-sn-glycerol 3-phosphate [cytosol] -> ADP [cytosol] + H+ [cytosol] + Phosphate [cytosol] + 1,2-dioctadecanoyl-sn-glycerol 3-phosphate [periplasm]. Phosphatidate transport via ABC system (n-C18:0, periplasm), encoded by EDN76285_1.
- ATP [cytosol] + H2O [cytosol] + 1,2-dioctadec-11-enoyl-sn-glycerol 3-phosphate [cytosol] -> ADP [cytosol] + H+ [cytosol] + Phosphate [cytosol] + 1,2-dioctadec-11-enoyl-sn-glycerol 3-phosphate [periplasm]. Phosphatidate transport via ABC system (n-C18:1, periplasm), encoded by EDN76285_1.
- ATP [cytosol] + H2O [cytosol] + Phosphatidylethanolamine (didodecanoyl, n-C12:0) [cytosol] -> ADP [cytosol] + H+ [cytosol] + Phosphate [cytosol] + Phosphatidylethanolamine (didodecanoyl, n-C12:0) [periplasm]. Phosphatidylethanolamine transport via ABC system (n-C12:0, periplasm), encoded by EDN76285_1 or EDN77767_1.
- ATP [cytosol] + H2O [cytosol] + Phosphatidylethanolamine (ditetradecanoyl, n-C14:0) [cytosol] -> ADP [cytosol] + H+ [cytosol] + Phosphate [cytosol] + Phosphatidylethanolamine (ditetradecanoyl, n-C14:0) [periplasm]. Phosphatidylethanolamine transport via ABC system (n-C14:0, periplasm), encoded by EDN76285_1.
- ATP [cytosol] + H2O [cytosol] + Phosphatidylethanolamine (ditetradec-7-enoyl, n-C14:1) [cytosol] -> ADP [cytosol] + H+ [cytosol] + Phosphate [cytosol] + Phosphatidylethanolamine (ditetradec-7-enoyl, n-C14:1) [periplasm]. Phosphatidylethanolamine transport via ABC system (n-C14:1, periplasm), encoded by EDN76285_1.
- ATP [cytosol] + H2O [cytosol] + Phosphatidylethanolamine (dihexadecanoyl, n-C16:0) [cytosol] -> ADP [cytosol] + H+ [cytosol] + Phosphate [cytosol] + Phosphatidylethanolamine (dihexadecanoyl, n-C16:0) [periplasm]. Phosphatidylethanolamine transport via ABC system (n-C16:0, periplasm), encoded by EDN76285_1 or EDN77767_1.
- ATP [cytosol] + H2O [cytosol] + Phosphatidylethanolamine (dihexadec-9enoyl, n-C16:1) [cytosol] -> ADP [cytosol] + H+ [cytosol] + Phosphate [cytosol] + Phosphatidylethanolamine (dihexadec-9enoyl, n-C16:1) [periplasm]. Phosphatidylethanolamine transport via ABC system (n-C16:1, periplasm), encoded by EDN76285_1 or EDN77767_1.
- ATP [cytosol] + H2O [cytosol] + Phosphatidylethanolamine (dioctadecanoyl, n-C18:0) [cytosol] -> ADP [cytosol] + H+ [cytosol] + Phosphate [cytosol] + Phosphatidylethanolamine (dioctadecanoyl, n-C18:0) [periplasm]. Phosphatidylethanolamine transport via ABC system (n-C18:0, periplasm), encoded by EDN76285_1 or EDN77767_1.
- ATP [cytosol] + H2O [cytosol] + Phosphatidylethanolamine (dioctadec-11-enoyl, n-C18:1) [cytosol] -> ADP [cytosol] + H+ [cytosol] + Phosphate [cytosol] + Phosphatidylethanolamine (dioctadec-11-enoyl, n-C18:1) [periplasm]. Phosphatidylethanolamine transport via ABC system (n-C18:1, periplasm), encoded by EDN76285_1 or EDN77767_1.
- ATP [cytosol] + H2O [cytosol] + Phosphatidylglycerol (didodecanoyl, n-C12:0) [cytosol] -> ADP [cytosol] + H+ [cytosol] + Phosphate [cytosol] + Phosphatidylglycerol (didodecanoyl, n-C12:0) [periplasm]. Phosphatidylglycerol transport via ABC system (n-C12:0, periplasm), encoded by EDN76285_1.
- ATP [cytosol] + H2O [cytosol] + Phosphatidylglycerol (ditetradecanoyl, n-C14:0) [cytosol] -> ADP [cytosol] + H+ [cytosol] + Phosphate [cytosol] + Phosphatidylglycerol (ditetradecanoyl, n-C14:0) [periplasm]. Phosphatidylglycerol transport via ABC system (n-C14:0, periplasm), encoded by EDN76285_1.
- ATP [cytosol] + H2O [cytosol] + Phosphatidylglycerol (ditetradec-7-enoyl, n-C14:1) [cytosol] -> ADP [cytosol] + H+ [cytosol] + Phosphate [cytosol] + Phosphatidylglycerol (ditetradec-7-enoyl, n-C14:1) [periplasm]. Phosphatidylglycerol transport via ABC system (n-C14:1, periplasm), encoded by EDN76285_1.
- ATP [cytosol] + H2O [cytosol] + Phosphatidylglycerol (dihexadecanoyl, n-C16:0) [cytosol] -> ADP [cytosol] + H+ [cytosol] + Phosphate [cytosol] + Phosphatidylglycerol (dihexadecanoyl, n-C16:0) [periplasm]. Phosphatidylglycerol transport via ABC system (n-C16:0, periplasm), encoded by EDN76285_1.
- ATP [cytosol] + H2O [cytosol] + Phosphatidylglycerol (dihexadec-9-enoyl, n-C16:1) [cytosol] -> ADP [cytosol] + H+ [cytosol] + Phosphate [cytosol] + Phosphatidylglycerol (dihexadec-9-enoyl, n-C16:1) [periplasm]. Phosphatidylglycerol transport via ABC system (n-C16:1, periplasm), encoded by EDN76285_1.
- ATP [cytosol] + H2O [cytosol] + Phosphatidylglycerol (dioctadecanoyl, n-C18:0) [cytosol] -> ADP [cytosol] + H+ [cytosol] + Phosphate [cytosol] + Phosphatidylglycerol (dioctadecanoyl, n-C18:0) [periplasm]. Phosphatidylglycerol transport via ABC system (n-C18:0, periplasm), encoded by EDN76285_1.
- ATP [cytosol] + H2O [cytosol] + Phosphatidylglycerol (dioctadec-11-enoyl, n-C18:1) [cytosol] -> ADP [cytosol] + H+ [cytosol] + Phosphate [cytosol] + Phosphatidylglycerol (dioctadec-11-enoyl, n-C18:1) [periplasm]. Phosphatidylglycerol transport via ABC system (n-C18:1, periplasm), encoded by EDN76285_1.
- ATP [cytosol] + H2O [cytosol] + Phosphatidylglycerophosphate (didodecanoyl, n-C12:0) [cytosol] -> ADP [cytosol] + H+ [cytosol] + Phosphate [cytosol] + Phosphatidylglycerophosphate (didodecanoyl, n-C12:0) [periplasm]. Phosphatidylglycerophosphate transport via ABC system (n-C12:0, periplasm), encoded by EDN76285_1 or EDN77767_1.
- ATP [cytosol] + H2O [cytosol] + Phosphatidylglycerophosphate (ditetradecanoyl, n-C14:0) [cytosol] -> ADP [cytosol] + H+ [cytosol] + Phosphate [cytosol] + Phosphatidylglycerophosphate (ditetradecanoyl, n-C14:0) [periplasm]. Phosphatidylglycerophosphate transport via ABC system (n-C14:0, periplasm), encoded by EDN76285_1.
- ATP [cytosol] + H2O [cytosol] + Phosphatidylglycerophosphate (ditetradec-7-enoyl, n-C14:1) [cytosol] -> ADP [cytosol] + H+ [cytosol] + Phosphate [cytosol] + Phosphatidylglycerophosphate (ditetradec-7-enoyl, n-C14:1) [periplasm]. Phosphatidylglycerophosphate transport via ABC system (n-C14:1, periplasm), encoded by EDN76285_1.
- ATP [cytosol] + H2O [cytosol] + Phosphatidylglycerophosphate (dihexadecanoyl, n-C16:0) [cytosol] -> ADP [cytosol] + H+ [cytosol] + Phosphate [cytosol] + Phosphatidylglycerophosphate (dihexadecanoyl, n-C16:0) [periplasm]. Phosphatidylglycerophosphate transport via ABC system (n-C16:0, periplasm), encoded by EDN76285_1 or EDN77767_1.
- ATP [cytosol] + H2O [cytosol] + Phosphatidylglycerophosphate (dihexadec-9-enoyl, n-C16:1) [cytosol] -> ADP [cytosol] + H+ [cytosol] + Phosphate [cytosol] + Phosphatidylglycerophosphate (dihexadec-9-enoyl, n-C16:1) [periplasm]. Phosphatidylglycerophosphate transport via ABC system (n-C16:1, periplasm), encoded by EDN76285_1 or EDN77767_1.
- ATP [cytosol] + H2O [cytosol] + Phosphatidylglycerophosphate (dioctadecanoyl, n-C18:0) [cytosol] -> ADP [cytosol] + H+ [cytosol] + Phosphate [cytosol] + Phosphatidylglycerophosphate (dioctadecanoyl, n-C18:0) [periplasm]. Phosphatidylglycerophosphate transport via ABC system (n-C18:0, periplasm), encoded by EDN76285_1 or EDN77767_1.
- ATP [cytosol] + H2O [cytosol] + Phosphatidylglycerophosphate (dioctadec-11-enoyl, n-C18:1) [cytosol] -> ADP [cytosol] + H+ [cytosol] + Phosphate [cytosol] + Phosphatidylglycerophosphate (dioctadec-11-enoyl, n-C18:1) [periplasm]. Phosphatidylglycerophosphate transport via ABC system (n-C18:1, periplasm), encoded by EDN76285_1 or EDN77767_1.
- ATP [cytosol] + H2O [cytosol] + Protoheme [cytosol] -> ADP [cytosol] + H+ [cytosol] + Phosphate [cytosol] + Protoheme [periplasm]. Protoheme transport via ABC system (periplasm) (EC 3.6.3.41), no gene assigned.
- 3 Sodium [periplasm] + Phosphate [periplasm] -> 3 Sodium [cytosol] + Phosphate [cytosol]. Phosphate transport in via three Na+ symporter (periplasm), encoded by EDN76314_1.
- Sodium [periplasm] + (R)-Pantothenate [periplasm] -> Sodium [cytosol] + (R)-Pantothenate [cytosol]. Pantothenate sodium symporter (periplasm), no gene assigned.
- H2O [cytosol] + Diphosphate [cytosol] -> 2 Phosphate [cytosol] + H+ [periplasm]. Inorganic diphosphatase (one proton translocation) (periplasm) (EC 3.6.1.1), encoded by EDN78269_1.
- H+ [periplasm] + Psicoselysine [periplasm] -> H+ [cytosol] + Psicoselysine [cytosol]. Psicoselysine transport via proton symport (periplasm), encoded by EDN78498_1.
- ATP [cytosol] + H2O [cytosol] + D-Ribose [periplasm] -> ADP [cytosol] + H+ [cytosol] + Phosphate [cytosol] + D-Ribose [cytosol]. D-ribose transport via ABC system (periplasm) (EC 3.6.3.17), encoded by EDN77786_1 and EDN77915_1 and EDN78654_1 and EDN78655_1.
- Phosphoenolpyruvate [cytosol] + Sucrose [periplasm] -> Pyruvate [cytosol] + Sucrose 6-phosphate [cytosol]. Sucrose transport via PEP:Pyr  (periplasm), encoded by EDN78781_1.
- H+ [periplasm] + Uracil [periplasm] -> H+ [cytosol] + Uracil [cytosol]. Uracil transport in via proton symport (periplasm), encoded by EDN77182_1.
- H+ [periplasm] + Xanthine [periplasm] -> H+ [cytosol] + Xanthine [cytosol]. Xanthine transport in via proton symport (periplasm), encoded by EDN77551_1.
- Xanthine [periplasm] <-> Xanthine [cytosol]. Xanthine reversible transport (periplasm), no gene assigned.
- H+ [periplasm] + Arsenate [periplasm] <-> Arsenate [cytosol] + H+ [cytosol]. Arsenate reversible transport via symport (periplasm), encoded by EDN76324_1.
- Arsenate [cytosol] + Sodium [periplasm] -> Sodium [cytosol] + Arsenate [periplasm]. Arsenate transporter via sodium antiport (periplasm), no gene assigned.
- ATP [cytosol] + L-Cysteine [cytosol] + H2O [cytosol] -> ADP [cytosol] + H+ [cytosol] + Phosphate [cytosol] + L-Cysteine [periplasm]. L-cysteine export via ABC system (cytoplasm to periplasm) (EC 3.6.3.21), encoded by EDN75792_1 and EDN75793_1.
- ATP [cytosol] + H2O [cytosol] + L-Cysteine [periplasm] -> ADP [cytosol] + L-Cysteine [cytosol] + H+ [cytosol] + Phosphate [cytosol]. L-cysteine uptake via ABC system (periplasm) (EC 3.6.3.21), encoded by EDN79305_1 and EDN79306_1 and EDN79307_1.
- L-Cysteine [cytosol] -> L-Cysteine [periplasm]. L-cysteine export via facilitated transport, encoded by EDN76586_1.
- H+ [periplasm] + D Arabinose [periplasm] -> H+ [cytosol] + D Arabinose [cytosol]. D-arabinose transport via proton symport (periplasm), no gene assigned.
- H+ [periplasm] + D Arabinose [cytosol] -> H+ [cytosol] + D Arabinose [periplasm]. D-arabinose transport via proton antiport (periplasm), encoded by EDN78642_1.
- ATP [cytosol] + Reduced glutathione [cytosol] + H2O [cytosol] -> ADP [cytosol] + H+ [cytosol] + Phosphate [cytosol] + Reduced glutathione [periplasm]. Glutathione export via ABC system (cytoplasm to periplasm), encoded by EDN78295_1 or (EDN75792_1 and EDN75793_1).
- ATP [cytosol] + H2O [cytosol] + Reduced glutathione [periplasm] -> ADP [cytosol] + Reduced glutathione [cytosol] + H+ [cytosol] + Phosphate [cytosol]. Reduced glutathione via ABC system (periplasm), no gene assigned.

Genes: EDN78501_1, EDN76594_1, EDN79162_1, EDN77707_1, EDN76324_1, EDN77793_1, EDN79300_1, EDN76291_1, EDN76292_1, EDN76293_1, EDN75792_1, EDN75793_1, EDN79305_1, EDN79306_1, EDN79307_1, EDN76586_1, EDN78642_1, EDN76338_1, EDN78498_1, EDN76903_1, EDN78231_1, EDN78232_1, EDN79161_1, EDN78230_1, EDN75713_1, EDN77641_1, EDN78295_1, EDN76482_1, EDN78561_1, EDN76285_1, EDN77767_1, EDN76314_1, EDN78269_1, EDN77786_1, EDN77915_1, EDN78654_1, EDN78655_1, EDN78781_1, EDN77182_1, EDN77551_1

Subsystem: Transport, Inner Membrane